One subsystem of GCA_900106755.1 (dienerlab/2026_strain_course), a genome-scale metabolic model of an organism or community that the file does not name: 5 reactions and 1 gene.

1. acyl-CoA oxidase (octadecanoyl-CoA), peroxisomal, EC 1.3.3.6
   H+ + O2 + strcoa => H2O2 + (2E)-Octadecenoyl-CoA  (cytosol)
   Genes: FNNN01000041_1_5

2. acyl-CoA oxidase (hexadecanoyl-CoA), peroxisomal, EC 1.3.3.6
   O2 + Palmitoyl-CoA => H2O2 + (2E)-Hexadecenoyl-CoA  (cytosol)
   Genes: FNNN01000041_1_5

3. acyl-CoA oxidase, EC 1.3.3.6
   O2 + Myristoyl-CoA => H2O2 + (2E)-Tetradecenoyl-CoA  (cytosol)
   Genes: FNNN01000041_1_5

4. acyl-CoA oxidase (dodecanoyl-CoA), peroxisomal, EC 1.3.3.6
   O2 + Lauroyl-CoA => H2O2 + (2E)-Dodecenoyl-CoA  (cytosol)
   Genes: FNNN01000041_1_5

5. acyl-CoA oxidase (decanoyl-CoA), peroxisomal, EC 1.3.3.6
   O2 + Decanoyl-CoA => H2O2 + (2E)-Decenoyl-CoA  (cytosol)
   Genes: FNNN01000041_1_5

Subsystem: propanoyl-CoA degradation II